One subsystem of ecModel (SysBioChalmers/EnzymeConstrained_humanModels), a genome-scale metabolic model of Homo sapiens: 116 reactions and 23 genes.

reaction | equation | compartment | EC | gene rule | PMID
(arm) | linoleate + O2 => pmet_HMR_2440 | cytosol | - | ALOX15 or ALOX15B | -
(No1) | pmet_HMR_2440 [cytosol] + 2.1204e-05 prot_P16050 [extracellular] => 13(S)-HPODE [cytosol] | several | - | ALOX15 | -
(arm) | 13(S)-HPODE + H+ + NADPH => pmet_HMR_2441 | cytosol | - | GPX7 or PRDX6 or GPX8 or GPX4 or GPX2 or GPX3 or GPX1 | -
(No1) | 4.1459e-07 prot_Q96SL4 [extracellular] + pmet_HMR_2441 [cytosol] => 13(S)-HODE [cytosol] + H2O [cytosol] + NADP+ [cytosol] | several | - | GPX7 | -
(No2) | 1.3275e-08 prot_P30041 [extracellular] + pmet_HMR_2441 [cytosol] => 13(S)-HODE [cytosol] + H2O [cytosol] + NADP+ [cytosol] | several | - | PRDX6 | -
(No3) | 4.1459e-07 prot_Q8TED1 [extracellular] + pmet_HMR_2441 [cytosol] => 13(S)-HODE [cytosol] + H2O [cytosol] + NADP+ [cytosol] | several | - | GPX8 | -
(No4) | 3.0525e-06 prot_P36969 [extracellular] + pmet_HMR_2441 [cytosol] => 13(S)-HODE [cytosol] + H2O [cytosol] + NADP+ [cytosol] | several | - | GPX4 | -
(No5) | 4.1459e-07 prot_P18283 [extracellular] + pmet_HMR_2441 [cytosol] => 13(S)-HODE [cytosol] + H2O [cytosol] + NADP+ [cytosol] | several | - | GPX2 | -
(No6) | 4.1459e-07 prot_P22352 [extracellular] + pmet_HMR_2441 [cytosol] => 13(S)-HODE [cytosol] + H2O [cytosol] + NADP+ [cytosol] | several | - | GPX3 | -
(No7) | 4.1459e-07 prot_P07203 [extracellular] + pmet_HMR_2441 [cytosol] => 13(S)-HODE [cytosol] + H2O [cytosol] + NADP+ [cytosol] | several | - | GPX1 | -
(No2) | pmet_HMR_2440 [cytosol] + 2.1204e-05 prot_O15296 [extracellular] => 13(S)-HPODE [cytosol] | several | - | ALOX15B | -
(arm) | H+ + linoleate + NADPH + O2 => pmet_HMR_2455 | cytosol | - | CYP2D6 or CYP3A5 or CYP19A1 or CYP1A1 or CYP3A7 or CYP2S1 or CYP4F11 or CYP4F12 | -
(No1) | pmet_HMR_2455 [cytosol] + 2.1786e-05 prot_P10635 [extracellular] => 9(10)-EpOME [cytosol] + H2O [cytosol] + NADP+ [cytosol] | several | - | CYP2D6 | -
(arm) | 9(10)-EpOME + H2O => pmet_HMR_2459 | cytosol | - | EPHX2 or EPHX1 | -
(No1) | pmet_HMR_2459 [cytosol] + 5.5556e-05 prot_P34913 [extracellular] => 9,10-hydroxyoctadec-12(Z)-enoate [cytosol] | several | - | EPHX2 | -
(reversible) (arm) | 9,10-hydroxyoctadec-12(Z)-enoate => pmet_HMR_2459_REV | cytosol | - | EPHX2 or EPHX1 | -
(reversible) (No1) | 5.5556e-05 prot_P34913 [extracellular] + pmet_HMR_2459_REV [cytosol] => 9(10)-EpOME [cytosol] + H2O [cytosol] | several | - | EPHX2 | -
(reversible) (No2) | 0.00020745 prot_P07099 [extracellular] + pmet_HMR_2459_REV [cytosol] => 9(10)-EpOME [cytosol] + H2O [cytosol] | several | - | EPHX1 | -
(reversible) (arm) | 9,10-hydroxyoctadec-12(Z)-enoate + UDP-glucuronate => pmet_HMR_2463_REV | cytosol | - | UGT2B10 or UGT2A3 or UGT2B7 or UGT1A1 | -
(reversible) (No1) | 1.9399e-07 prot_P36537 [extracellular] + pmet_HMR_2463_REV [cytosol] => 10-hydroxy-octadec-(12Z)-enoate-9-beta-D-glucuronide [cytosol] + UDP [cytosol] | several | - | UGT2B10 | -
(arm) | 10-hydroxy-octadec-(12Z)-enoate-9-beta-D-glucuronide + UDP => pmet_HMR_2463 | cytosol | - | UGT2B10 or UGT2A3 or UGT2B7 or UGT1A1 | -
(No1) | 1.9399e-07 prot_P36537 [extracellular] + pmet_HMR_2463 [cytosol] => 9,10-hydroxyoctadec-12(Z)-enoate [cytosol] + UDP-glucuronate [cytosol] | several | - | UGT2B10 | -
(arm) | 12,13-hydroxyoctadec-9(z)-enoate + UDP-glucuronate => pmet_HMR_2467 | cytosol | - | UGT2B10 or UGT2A3 or UGT2B7 or UGT1A1 | -
(No1) | 1.9399e-07 prot_P36537 [extracellular] + pmet_HMR_2467 [cytosol] => 12-hydroxy-13-O-D-glucuronoside-octadec-(9Z)-enoate [cytosol] + UDP [cytosol] | several | - | UGT2B10 | -
(reversible) (arm) | 12-hydroxy-13-O-D-glucuronoside-octadec-(9Z)-enoate + UDP => pmet_HMR_2467_REV | cytosol | - | UGT2B10 or UGT2A3 or UGT2B7 or UGT1A1 | -
(reversible) (No1) | 1.9399e-07 prot_P36537 [extracellular] + pmet_HMR_2467_REV [cytosol] => 12,13-hydroxyoctadec-9(z)-enoate [cytosol] + UDP-glucuronate [cytosol] | several | - | UGT2B10 | -
(arm) | 12,13-hydroxyoctadec-9(z)-enoate + UDP-glucuronate => pmet_HMR_2469 | cytosol | - | UGT2B10 or UGT2A3 or UGT2B7 or UGT1A1 | -
(No1) | 1.9399e-07 prot_P36537 [extracellular] + pmet_HMR_2469 [cytosol] => 12-O-D-glucuronoside-13-hydroxyoctadec-(9Z)-enoate [cytosol] + UDP [cytosol] | several | - | UGT2B10 | -
(reversible) (arm) | 12-O-D-glucuronoside-13-hydroxyoctadec-(9Z)-enoate + UDP => pmet_HMR_2469_REV | cytosol | - | UGT2B10 or UGT2A3 or UGT2B7 or UGT1A1 | -
(reversible) (No1) | 1.9399e-07 prot_P36537 [extracellular] + pmet_HMR_2469_REV [cytosol] => 12,13-hydroxyoctadec-9(z)-enoate [cytosol] + UDP-glucuronate [cytosol] | several | - | UGT2B10 | -
(reversible) (arm) | 12,13-hydroxyoctadec-9(z)-enoate => pmet_HMR_2465_REV | cytosol | - | EPHX2 or EPHX1 | -
(reversible) (No1) | 5.5556e-05 prot_P34913 [extracellular] + pmet_HMR_2465_REV [cytosol] => 12(13)-EpOME [cytosol] + H2O [cytosol] | several | - | EPHX2 | -
(arm) | 12(13)-EpOME + H2O => pmet_HMR_2465 | cytosol | - | EPHX2 or EPHX1 | -
(No1) | 5.5556e-05 prot_P34913 [extracellular] + pmet_HMR_2465 [cytosol] => 12,13-hydroxyoctadec-9(z)-enoate [cytosol] | several | - | EPHX2 | -
(No2) | 0.00020745 prot_P07099 [extracellular] + pmet_HMR_2465 [cytosol] => 12,13-hydroxyoctadec-9(z)-enoate [cytosol] | several | - | EPHX1 | -
(reversible) (No2) | 0.00020745 prot_P07099 [extracellular] + pmet_HMR_2465_REV [cytosol] => 12(13)-EpOME [cytosol] + H2O [cytosol] | several | - | EPHX1 | -
(reversible) (No2) | 1.9399e-07 prot_Q6UWM9 [extracellular] + pmet_HMR_2469_REV [cytosol] => 12,13-hydroxyoctadec-9(z)-enoate [cytosol] + UDP-glucuronate [cytosol] | several | - | UGT2A3 | -
(reversible) (No3) | 1.9399e-07 prot_P16662 [extracellular] + pmet_HMR_2469_REV [cytosol] => 12,13-hydroxyoctadec-9(z)-enoate [cytosol] + UDP-glucuronate [cytosol] | several | - | UGT2B7 | -
(reversible) (No4) | 1.9399e-07 prot_P22309 [extracellular] + pmet_HMR_2469_REV [cytosol] => 12,13-hydroxyoctadec-9(z)-enoate [cytosol] + UDP-glucuronate [cytosol] | several | - | UGT1A1 | -
(No2) | 1.9399e-07 prot_Q6UWM9 [extracellular] + pmet_HMR_2469 [cytosol] => 12-O-D-glucuronoside-13-hydroxyoctadec-(9Z)-enoate [cytosol] + UDP [cytosol] | several | - | UGT2A3 | -
(No3) | 1.9399e-07 prot_P16662 [extracellular] + pmet_HMR_2469 [cytosol] => 12-O-D-glucuronoside-13-hydroxyoctadec-(9Z)-enoate [cytosol] + UDP [cytosol] | several | - | UGT2B7 | -
(No4) | 1.9399e-07 prot_P22309 [extracellular] + pmet_HMR_2469 [cytosol] => 12-O-D-glucuronoside-13-hydroxyoctadec-(9Z)-enoate [cytosol] + UDP [cytosol] | several | - | UGT1A1 | -
(reversible) (No2) | 1.9399e-07 prot_Q6UWM9 [extracellular] + pmet_HMR_2467_REV [cytosol] => 12,13-hydroxyoctadec-9(z)-enoate [cytosol] + UDP-glucuronate [cytosol] | several | - | UGT2A3 | -
(reversible) (No3) | 1.9399e-07 prot_P16662 [extracellular] + pmet_HMR_2467_REV [cytosol] => 12,13-hydroxyoctadec-9(z)-enoate [cytosol] + UDP-glucuronate [cytosol] | several | - | UGT2B7 | -
(reversible) (No4) | 1.9399e-07 prot_P22309 [extracellular] + pmet_HMR_2467_REV [cytosol] => 12,13-hydroxyoctadec-9(z)-enoate [cytosol] + UDP-glucuronate [cytosol] | several | - | UGT1A1 | -
(No2) | 1.9399e-07 prot_Q6UWM9 [extracellular] + pmet_HMR_2467 [cytosol] => 12-hydroxy-13-O-D-glucuronoside-octadec-(9Z)-enoate [cytosol] + UDP [cytosol] | several | - | UGT2A3 | -
(No3) | 1.9399e-07 prot_P16662 [extracellular] + pmet_HMR_2467 [cytosol] => 12-hydroxy-13-O-D-glucuronoside-octadec-(9Z)-enoate [cytosol] + UDP [cytosol] | several | - | UGT2B7 | -
(No4) | 1.9399e-07 prot_P22309 [extracellular] + pmet_HMR_2467 [cytosol] => 12-hydroxy-13-O-D-glucuronoside-octadec-(9Z)-enoate [cytosol] + UDP [cytosol] | several | - | UGT1A1 | -
(No2) | 1.9399e-07 prot_Q6UWM9 [extracellular] + pmet_HMR_2463 [cytosol] => 9,10-hydroxyoctadec-12(Z)-enoate [cytosol] + UDP-glucuronate [cytosol] | several | - | UGT2A3 | -
(No3) | 1.9399e-07 prot_P16662 [extracellular] + pmet_HMR_2463 [cytosol] => 9,10-hydroxyoctadec-12(Z)-enoate [cytosol] + UDP-glucuronate [cytosol] | several | - | UGT2B7 | -
(No4) | 1.9399e-07 prot_P22309 [extracellular] + pmet_HMR_2463 [cytosol] => 9,10-hydroxyoctadec-12(Z)-enoate [cytosol] + UDP-glucuronate [cytosol] | several | - | UGT1A1 | -
(reversible) (No2) | 1.9399e-07 prot_Q6UWM9 [extracellular] + pmet_HMR_2463_REV [cytosol] => 10-hydroxy-octadec-(12Z)-enoate-9-beta-D-glucuronide [cytosol] + UDP [cytosol] | several | - | UGT2A3 | -
(reversible) (No3) | 1.9399e-07 prot_P16662 [extracellular] + pmet_HMR_2463_REV [cytosol] => 10-hydroxy-octadec-(12Z)-enoate-9-beta-D-glucuronide [cytosol] + UDP [cytosol] | several | - | UGT2B7 | -
(reversible) (No4) | 1.9399e-07 prot_P22309 [extracellular] + pmet_HMR_2463_REV [cytosol] => 10-hydroxy-octadec-(12Z)-enoate-9-beta-D-glucuronide [cytosol] + UDP [cytosol] | several | - | UGT1A1 | -
(No2) | pmet_HMR_2459 [cytosol] + 0.00020745 prot_P07099 [extracellular] => 9,10-hydroxyoctadec-12(Z)-enoate [cytosol] | several | - | EPHX1 | -
(No2) | pmet_HMR_2455 [cytosol] + 2.1786e-05 prot_P20815 [extracellular] => 9(10)-EpOME [cytosol] + H2O [cytosol] + NADP+ [cytosol] | several | - | CYP3A5 | -
(No3) | pmet_HMR_2455 [cytosol] + 5.3163e-06 prot_P11511 [extracellular] => 9(10)-EpOME [cytosol] + H2O [cytosol] + NADP+ [cytosol] | several | - | CYP19A1 | -
(No4) | 2.1786e-05 prot_P04798 [extracellular] + pmet_HMR_2455 [cytosol] => 9(10)-EpOME [cytosol] + H2O [cytosol] + NADP+ [cytosol] | several | - | CYP1A1 | -
(No5) | pmet_HMR_2455 [cytosol] + 2.1786e-05 prot_P24462 [extracellular] => 9(10)-EpOME [cytosol] + H2O [cytosol] + NADP+ [cytosol] | several | - | CYP3A7 | -
(No6) | pmet_HMR_2455 [cytosol] + 2.1786e-05 prot_Q96SQ9 [extracellular] => 9(10)-EpOME [cytosol] + H2O [cytosol] + NADP+ [cytosol] | several | - | CYP2S1 | -
(No7) | pmet_HMR_2455 [cytosol] + 0.0006065 prot_Q9HBI6 [extracellular] => 9(10)-EpOME [cytosol] + H2O [cytosol] + NADP+ [cytosol] | several | - | CYP4F11 | -
(No8) | pmet_HMR_2455 [cytosol] + 2.1786e-05 prot_Q9HCS2 [extracellular] => 9(10)-EpOME [cytosol] + H2O [cytosol] + NADP+ [cytosol] | several | - | CYP4F12 | -
(arm) | H+ + linoleate + NADPH + O2 => pmet_HMR_2456 | endoplasmic reticulum | - | CYP2D6 or CYP3A5 or CYP19A1 or CYP1A1 or CYP3A7 or CYP2S1 or CYP4F11 or CYP4F12 | -
(No1) | 2.1786e-05 prot_P10635 [extracellular] + pmet_HMR_2456 [endoplasmic reticulum] => 9(10)-EpOME [endoplasmic reticulum] + H2O [endoplasmic reticulum] + NADP+ [endoplasmic reticulum] | several | - | CYP2D6 | -
(arm) | 9(10)-EpOME + H2O => pmet_HMR_2460 | endoplasmic reticulum | - | EPHX2 or EPHX1 | -
(No1) | 5.5556e-05 prot_P34913 [extracellular] + pmet_HMR_2460 [endoplasmic reticulum] => 9,10-hydroxyoctadec-12(Z)-enoate [endoplasmic reticulum] | several | - | EPHX2 | -
(arm) | 9,10-hydroxyoctadec-12(Z)-enoate + UDP-glucuronate => pmet_HMR_2464 | endoplasmic reticulum | - | UGT2B10 or UGT2A3 or UGT2B7 or UGT1A1 | -
(No1) | 1.9399e-07 prot_P36537 [extracellular] + pmet_HMR_2464 [endoplasmic reticulum] => 10-hydroxy-octadec-(12Z)-enoate-9-beta-D-glucuronide [endoplasmic reticulum] + UDP [endoplasmic reticulum] | several | - | UGT2B10 | -
(No2) | 1.9399e-07 prot_Q6UWM9 [extracellular] + pmet_HMR_2464 [endoplasmic reticulum] => 10-hydroxy-octadec-(12Z)-enoate-9-beta-D-glucuronide [endoplasmic reticulum] + UDP [endoplasmic reticulum] | several | - | UGT2A3 | -
(No3) | 1.9399e-07 prot_P16662 [extracellular] + pmet_HMR_2464 [endoplasmic reticulum] => 10-hydroxy-octadec-(12Z)-enoate-9-beta-D-glucuronide [endoplasmic reticulum] + UDP [endoplasmic reticulum] | several | - | UGT2B7 | -
(No4) | 1.9399e-07 prot_P22309 [extracellular] + pmet_HMR_2464 [endoplasmic reticulum] => 10-hydroxy-octadec-(12Z)-enoate-9-beta-D-glucuronide [endoplasmic reticulum] + UDP [endoplasmic reticulum] | several | - | UGT1A1 | -
(reversible) (arm) | 9,10-hydroxyoctadec-12(Z)-enoate => pmet_HMR_2460_REV | endoplasmic reticulum | - | EPHX2 or EPHX1 | -
(reversible) (No1) | 5.5556e-05 prot_P34913 [extracellular] + pmet_HMR_2460_REV [endoplasmic reticulum] => 9(10)-EpOME [endoplasmic reticulum] + H2O [endoplasmic reticulum] | several | - | EPHX2 | -
(reversible) (No2) | 0.00020745 prot_P07099 [extracellular] + pmet_HMR_2460_REV [endoplasmic reticulum] => 9(10)-EpOME [endoplasmic reticulum] + H2O [endoplasmic reticulum] | several | - | EPHX1 | -
(No2) | 0.00020745 prot_P07099 [extracellular] + pmet_HMR_2460 [endoplasmic reticulum] => 9,10-hydroxyoctadec-12(Z)-enoate [endoplasmic reticulum] | several | - | EPHX1 | -
(No2) | 2.1786e-05 prot_P20815 [extracellular] + pmet_HMR_2456 [endoplasmic reticulum] => 9(10)-EpOME [endoplasmic reticulum] + H2O [endoplasmic reticulum] + NADP+ [endoplasmic reticulum] | several | - | CYP3A5 | -
(No3) | 5.3163e-06 prot_P11511 [extracellular] + pmet_HMR_2456 [endoplasmic reticulum] => 9(10)-EpOME [endoplasmic reticulum] + H2O [endoplasmic reticulum] + NADP+ [endoplasmic reticulum] | several | - | CYP19A1 | -
(No4) | 2.1786e-05 prot_P04798 [extracellular] + pmet_HMR_2456 [endoplasmic reticulum] => 9(10)-EpOME [endoplasmic reticulum] + H2O [endoplasmic reticulum] + NADP+ [endoplasmic reticulum] | several | - | CYP1A1 | -
(No5) | 2.1786e-05 prot_P24462 [extracellular] + pmet_HMR_2456 [endoplasmic reticulum] => 9(10)-EpOME [endoplasmic reticulum] + H2O [endoplasmic reticulum] + NADP+ [endoplasmic reticulum] | several | - | CYP3A7 | -
(No6) | 2.1786e-05 prot_Q96SQ9 [extracellular] + pmet_HMR_2456 [endoplasmic reticulum] => 9(10)-EpOME [endoplasmic reticulum] + H2O [endoplasmic reticulum] + NADP+ [endoplasmic reticulum] | several | - | CYP2S1 | -
(No7) | 0.0006065 prot_Q9HBI6 [extracellular] + pmet_HMR_2456 [endoplasmic reticulum] => 9(10)-EpOME [endoplasmic reticulum] + H2O [endoplasmic reticulum] + NADP+ [endoplasmic reticulum] | several | - | CYP4F11 | -
(No8) | 2.1786e-05 prot_Q9HCS2 [extracellular] + pmet_HMR_2456 [endoplasmic reticulum] => 9(10)-EpOME [endoplasmic reticulum] + H2O [endoplasmic reticulum] + NADP+ [endoplasmic reticulum] | several | - | CYP4F12 | -
(arm) | H+ + linoleate + NADPH + O2 => pmet_HMR_2457 | cytosol | - | CYP2D6 or CYP3A5 or CYP19A1 or CYP1A1 or CYP3A7 or CYP2S1 or CYP4F11 or CYP4F12 | -
(No1) | 2.1786e-05 prot_P10635 [extracellular] + pmet_HMR_2457 [cytosol] => 12(13)-EpOME [cytosol] + H2O [cytosol] + NADP+ [cytosol] | several | - | CYP2D6 | -
(No2) | 2.1786e-05 prot_P20815 [extracellular] + pmet_HMR_2457 [cytosol] => 12(13)-EpOME [cytosol] + H2O [cytosol] + NADP+ [cytosol] | several | - | CYP3A5 | -
(No3) | 5.3163e-06 prot_P11511 [extracellular] + pmet_HMR_2457 [cytosol] => 12(13)-EpOME [cytosol] + H2O [cytosol] + NADP+ [cytosol] | several | - | CYP19A1 | -
(No4) | 2.1786e-05 prot_P04798 [extracellular] + pmet_HMR_2457 [cytosol] => 12(13)-EpOME [cytosol] + H2O [cytosol] + NADP+ [cytosol] | several | - | CYP1A1 | -
(No5) | 2.1786e-05 prot_P24462 [extracellular] + pmet_HMR_2457 [cytosol] => 12(13)-EpOME [cytosol] + H2O [cytosol] + NADP+ [cytosol] | several | - | CYP3A7 | -
(No6) | 2.1786e-05 prot_Q96SQ9 [extracellular] + pmet_HMR_2457 [cytosol] => 12(13)-EpOME [cytosol] + H2O [cytosol] + NADP+ [cytosol] | several | - | CYP2S1 | -
(No7) | 0.0006065 prot_Q9HBI6 [extracellular] + pmet_HMR_2457 [cytosol] => 12(13)-EpOME [cytosol] + H2O [cytosol] + NADP+ [cytosol] | several | - | CYP4F11 | -
(No8) | 2.1786e-05 prot_Q9HCS2 [extracellular] + pmet_HMR_2457 [cytosol] => 12(13)-EpOME [cytosol] + H2O [cytosol] + NADP+ [cytosol] | several | - | CYP4F12 | -
(arm) | H+ + linoleate + NADPH + O2 => pmet_HMR_2458 | endoplasmic reticulum | - | CYP2D6 or CYP3A5 or CYP19A1 or CYP1A1 or CYP3A7 or CYP2S1 or CYP4F11 or CYP4F12 | -
(No1) | 2.1786e-05 prot_P10635 [extracellular] + pmet_HMR_2458 [endoplasmic reticulum] => 12(13)-EpOME [endoplasmic reticulum] + H2O [endoplasmic reticulum] + NADP+ [endoplasmic reticulum] | several | - | CYP2D6 | -
(arm) | 12(13)-EpOME + H2O => pmet_HMR_2466 | endoplasmic reticulum | - | EPHX2 or EPHX1 | -
(No1) | 5.5556e-05 prot_P34913 [extracellular] + pmet_HMR_2466 [endoplasmic reticulum] => 12,13-hydroxyoctadec-9(z)-enoate [endoplasmic reticulum] | several | - | EPHX2 | -
(arm) | 12,13-hydroxyoctadec-9(z)-enoate + UDP-glucuronate => pmet_HMR_2468 | endoplasmic reticulum | - | UGT2B10 or UGT2A3 or UGT2B7 or UGT1A1 | -
(No1) | 1.9399e-07 prot_P36537 [extracellular] + pmet_HMR_2468 [endoplasmic reticulum] => 12-hydroxy-13-O-D-glucuronoside-octadec-(9Z)-enoate [endoplasmic reticulum] + UDP [endoplasmic reticulum] | several | - | UGT2B10 | -
(No2) | 1.9399e-07 prot_Q6UWM9 [extracellular] + pmet_HMR_2468 [endoplasmic reticulum] => 12-hydroxy-13-O-D-glucuronoside-octadec-(9Z)-enoate [endoplasmic reticulum] + UDP [endoplasmic reticulum] | several | - | UGT2A3 | -
(No3) | 1.9399e-07 prot_P16662 [extracellular] + pmet_HMR_2468 [endoplasmic reticulum] => 12-hydroxy-13-O-D-glucuronoside-octadec-(9Z)-enoate [endoplasmic reticulum] + UDP [endoplasmic reticulum] | several | - | UGT2B7 | -
(No4) | 1.9399e-07 prot_P22309 [extracellular] + pmet_HMR_2468 [endoplasmic reticulum] => 12-hydroxy-13-O-D-glucuronoside-octadec-(9Z)-enoate [endoplasmic reticulum] + UDP [endoplasmic reticulum] | several | - | UGT1A1 | -
(arm) | 12,13-hydroxyoctadec-9(z)-enoate + UDP-glucuronate => pmet_HMR_2470 | endoplasmic reticulum | - | UGT2B10 or UGT2A3 or UGT2B7 or UGT1A1 | -
(No1) | 1.9399e-07 prot_P36537 [extracellular] + pmet_HMR_2470 [endoplasmic reticulum] => 12-O-D-glucuronoside-13-hydroxyoctadec-(9Z)-enoate [endoplasmic reticulum] + UDP [endoplasmic reticulum] | several | - | UGT2B10 | -
(No2) | 1.9399e-07 prot_Q6UWM9 [extracellular] + pmet_HMR_2470 [endoplasmic reticulum] => 12-O-D-glucuronoside-13-hydroxyoctadec-(9Z)-enoate [endoplasmic reticulum] + UDP [endoplasmic reticulum] | several | - | UGT2A3 | -
(No3) | 1.9399e-07 prot_P16662 [extracellular] + pmet_HMR_2470 [endoplasmic reticulum] => 12-O-D-glucuronoside-13-hydroxyoctadec-(9Z)-enoate [endoplasmic reticulum] + UDP [endoplasmic reticulum] | several | - | UGT2B7 | -
(No4) | 1.9399e-07 prot_P22309 [extracellular] + pmet_HMR_2470 [endoplasmic reticulum] => 12-O-D-glucuronoside-13-hydroxyoctadec-(9Z)-enoate [endoplasmic reticulum] + UDP [endoplasmic reticulum] | several | - | UGT1A1 | -
(reversible) (arm) | 12,13-hydroxyoctadec-9(z)-enoate => pmet_HMR_2466_REV | endoplasmic reticulum | - | EPHX2 or EPHX1 | -
(reversible) (No1) | 5.5556e-05 prot_P34913 [extracellular] + pmet_HMR_2466_REV [endoplasmic reticulum] => 12(13)-EpOME [endoplasmic reticulum] + H2O [endoplasmic reticulum] | several | - | EPHX2 | -
(reversible) (No2) | 0.00020745 prot_P07099 [extracellular] + pmet_HMR_2466_REV [endoplasmic reticulum] => 12(13)-EpOME [endoplasmic reticulum] + H2O [endoplasmic reticulum] | several | - | EPHX1 | -
(No2) | 0.00020745 prot_P07099 [extracellular] + pmet_HMR_2466 [endoplasmic reticulum] => 12,13-hydroxyoctadec-9(z)-enoate [endoplasmic reticulum] | several | - | EPHX1 | -
(No2) | 2.1786e-05 prot_P20815 [extracellular] + pmet_HMR_2458 [endoplasmic reticulum] => 12(13)-EpOME [endoplasmic reticulum] + H2O [endoplasmic reticulum] + NADP+ [endoplasmic reticulum] | several | - | CYP3A5 | -
(No3) | 5.3163e-06 prot_P11511 [extracellular] + pmet_HMR_2458 [endoplasmic reticulum] => 12(13)-EpOME [endoplasmic reticulum] + H2O [endoplasmic reticulum] + NADP+ [endoplasmic reticulum] | several | - | CYP19A1 | -
(No4) | 2.1786e-05 prot_P04798 [extracellular] + pmet_HMR_2458 [endoplasmic reticulum] => 12(13)-EpOME [endoplasmic reticulum] + H2O [endoplasmic reticulum] + NADP+ [endoplasmic reticulum] | several | - | CYP1A1 | -
(No5) | 2.1786e-05 prot_P24462 [extracellular] + pmet_HMR_2458 [endoplasmic reticulum] => 12(13)-EpOME [endoplasmic reticulum] + H2O [endoplasmic reticulum] + NADP+ [endoplasmic reticulum] | several | - | CYP3A7 | -
(No6) | 2.1786e-05 prot_Q96SQ9 [extracellular] + pmet_HMR_2458 [endoplasmic reticulum] => 12(13)-EpOME [endoplasmic reticulum] + H2O [endoplasmic reticulum] + NADP+ [endoplasmic reticulum] | several | - | CYP2S1 | -
(No7) | 0.0006065 prot_Q9HBI6 [extracellular] + pmet_HMR_2458 [endoplasmic reticulum] => 12(13)-EpOME [endoplasmic reticulum] + H2O [endoplasmic reticulum] + NADP+ [endoplasmic reticulum] | several | - | CYP4F11 | -
(No8) | 2.1786e-05 prot_Q9HCS2 [extracellular] + pmet_HMR_2458 [endoplasmic reticulum] => 12(13)-EpOME [endoplasmic reticulum] + H2O [endoplasmic reticulum] + NADP+ [endoplasmic reticulum] | several | - | CYP4F12 | -

Subsystem: Linoleate metabolism